# Cardiolipin Biosynthesis CL(18:1(9Z)/18:2(9Z,12Z)/16:1(9Z)/16:0) (SMP0292237)

Organism: Mus musculus
Category: Metabolite Pathway / Metabolic

## Description
Cardiolipin (CL) is an important component of the inner mitochondrial membrane where it constitutes about 20% of the total lipid composition. It is essential for the optimal function of numerous enzymes that are involved in mitochondrial energy metabolism (Wikipedia). Cardiolipin biosynthesis occurs mainly in the mitochondria, but there also exists an alternative synthesis route for CDP-diacylglycerol that takes place in the endoplasmic reticulum. This second route may supplement this pathway. All membrane-localized enzymes are coloured dark green in the image. First, dihydroxyacetone phosphate (or glycerone phosphate) from glycolysis is used by the cytosolic enzyme glycerol-3-phosphate dehydrogenase [NAD(+)] to synthesize sn-glycerol 3-phosphate. Second, the mitochondrial outer membrane enzyme glycerol-3-phosphate acyltransferase esterifies an acyl-group to the sn-1 position of sn-glycerol 3-phosphate to form 1-acyl-sn-glycerol 3-phosphate (lysophosphatidic acid or LPA). Third, the enzyme 1-acyl-sn-glycerol-3-phosphate acyltransferase converts LPA into phosphatidic acid (PA or 1,2-diacyl-sn-glycerol 3-phosphate) by esterifying an acyl-group to the sn-2 position of the glycerol backbone. PA is then transferred to the inner mitochondrial membrane to continue cardiolipin synthesis. Fourth, magnesium-dependent phosphatidate cytidylyltransferase catalyzes the conversion of PA into CDP-diacylglycerol. Fifth, CDP-diacylglycerol--glycerol-3-phosphate 3-phosphatidyltransferase synthesizes phosphatidylglycerophosphate (PGP). Sixth, phosphatidylglycerophosphatase and protein-tyrosine phosphatase dephosphorylates PGP to form phosphatidylglycerol (PG). Last, cardiolipin synthase catalyzes the synthesis of cardiolipin by transferring a phosphatidyl group from a second CDP-diacylglycerol to PG. It requires a divalent metal cation cofactor.

## Proteins
Glycerol-3-phosphate dehydrogenase [NAD(+)], cytoplasmic (Gpd1, P13707); Glycerol-3-phosphate dehydrogenase [NAD(+)], cytoplasmic (Gpd1, Q5DTS5); 1-Acyl-sn-glycerol-3-phosphate acyltransferase epsilon (Agpat5, Q9D1E8); 1-acyl-sn-glycerol-3-phosphate acyltransferase epsilon (Agpat5, Q8CGN6); Phosphatidate cytidylyltransferase 2 (Cds2, Q99L43); Phosphatidate cytidylyltransferase 2 (Cds2, Q6NSU1); CDP-diacylglycerol--glycerol-3-phosphate 3-phosphatidyltransferase, mitochondrial (Pgs1, Q8BHF7); CDP-diacylglycerol--glycerol-3-phosphate 3-phosphatidyltransferase, mitochondrial (Pgs1, Q8R4R7); Phosphatidylglycerophosphatase and protein-tyrosine phosphatase 1 (Ptpmt1, Q66GT5); Phosphatidylglycerophosphatase and protein-tyrosine phosphatase 1 (Ptpmt1, Q9D622); Glycerol-3-phosphate acyltransferase; Cardiolipin synthase

## Genes in the diagram
Gpam, Crls1

## Metabolites
CDP-DG(16:1(9Z)/16:0); CDP-DG(18:1(9Z)/18:2(9Z,12Z)); Coenzyme A; Cytidine monophosphate; Cytidine triphosphate; Dihydroxyacetone phosphate; Glycerol 3-phosphate; Hydrogen Ion; Linoleoyl-CoA; LysoPA(18:1(9Z)/0:0); NAD; NADH; Oleoyl-CoA; PA(18:1(9Z)/18:2(9Z,12Z)); PG(16:0/16:0); PGP(18:1(9Z)/18:2(9Z,12Z)); Phosphate; Pyrophosphate; Water

## Reactions among these elements
1. Dihydroxyacetone phosphate + NADH => Glycerol 3-phosphate + NAD; catalyst: Glycerol-3-phosphate dehydrogenase [NAD(+)], cytoplasmic (Gpd1)
2. Oleoyl-CoA + Glycerol 3-phosphate => Coenzyme A + LysoPA(18:1(9Z)/0:0); catalyst: Glycerol-3-phosphate acyltransferase (Gpam), glycerol-3-phosphate acyltransferase
3. LysoPA(18:1(9Z)/0:0) + Linoleoyl-CoA => PA(18:1(9Z)/18:2(9Z,12Z)) + Coenzyme A; catalyst: 1-Acyl-sn-glycerol-3-phosphate acyltransferase epsilon (Agpat5)
4. Cytidine triphosphate + PA(18:1(9Z)/18:2(9Z,12Z)) => Pyrophosphate + CDP-DG(18:1(9Z)/18:2(9Z,12Z)); catalyst: Phosphatidate cytidylyltransferase 2 (Cds2)
5. CDP-DG(18:1(9Z)/18:2(9Z,12Z)) + Glycerol 3-phosphate => PGP(18:1(9Z)/18:2(9Z,12Z)) + Cytidine monophosphate; catalyst: CDP-diacylglycerol--glycerol-3-phosphate 3-phosphatidyltransferase, mitochondrial (Pgs1)

## References
PMID 3027100, PMID 3755721, PMID 3015943, PMID 1721057, PMID 16682971, PMID 16141072